# Exopolysaccharide biosynthesis - Salmonella enterica subsp. enterica serovar Typhimurium 138736
KEGG pathway seni00543
Organism: Salmonella enterica subsp. enterica serovar Typhimurium 138736 (Prokaryotes > Bacteria > Enterobacteria > Salmonella)
Derived from the reference map by orthology, which does not show that the pathway is active here.
Class: Metabolism > Glycan biosynthesis and metabolism

Genes:
CY43_11345: UDP-glucose lipid carrier transferase [K03606; EC 2.7.8.31]
CY43_11360: glycosyl transferase [K03208]
CY43_11380: acyl transferase [K03818; EC 2.3.1.-]
CY43_11385: colanic acid biosynthesis glycosyl transferase [K13683; EC 2.4.-.-]
CY43_11395: glycosyl transferase [K13684; EC 2.4.-.-]
CY43_11400: acyl transferase [K03819; EC 2.3.1.-]
CY43_11405: glycosyl transferase [K25875]
CY43_11330: colanic acid biosynthesis glycosyltransferase WcaL [K16703; EC 2.4.-.-]
CY43_11335: colanic acid biosynthesis protein [K16710]
CY43_20515: UDP-phosphate N-acetylglucosaminyl 1-phosphate transferase [K02851; EC 2.7.8.33, 2.7.8.35]
CY43_20570: UDP-N-acetyl-D-mannosaminuronic acid transferase [K02852; EC 2.4.1.180]
CY43_20560: 4-alpha-L-fucosyltransferase [K12582; EC 2.4.1.325]
cysE (CY43_19195): serine acetyltransferase [K00640; EC 2.3.1.30]
